One subsystem of AGORA2 Salmonella enterica subsp enterica serovar Paratyphi B str SPB7, a genome-scale metabolic model of Salmonella enterica subsp enterica serovar Paratyphi B str SPB7, version 2.01: 16 reactions and 19 genes.

- 2-Deoxy-5-hydroxymethylcytidine-5-diphosphate + ATP ⇌ 2-Deoxy-5-hydroxymethylcytidine-5-triphosphate + ADP in the cytosol. ATP:2-deoxy-5-hydroxymethylcytidine-5-diphosphate phosphotransferase, encoded by WP_000963846.1.
- cytosine + Water + proton → Ammonium + uracil in the cytosol. Cytosine Deaminase (EC 3.5.4.1), encoded by SPAB_RS16900 or WP_001180685.1. Rhea 20608; KEGG R00974; MetaNetX MNXR96927.
- hydrogenphosphate + Uridine ⇌ alpha-D-Ribose 1-phosphate + uracil in the cytosol. Pyrimidine-Nucleoside Phosphorylase (Uracil) (EC 2.4.2.2, 2.4.2.3), encoded by SPAB_RS20020 or WP_000045168.1. Rhea 24391; KEGG R01876; MetaNetX MNXR103377.
- dCTP + 2 Water → dUMP + Ammonium + Diphosphate in the cytosol. dCTP aminohydrolase (dUMP-forming), encoded by WP_000553526.1 or SPAB_RS03430. MetaNetX MNXR93919.
- dUMP + Water → Deoxyuridine + hydrogenphosphate in the cytosol. 5-Nucleotidase (dUMP) (EC 3.1.3.5, 3.1.3.89), encoded by (SPAB_RS20695 or SPAB_RS12550) or SPAB_RS14835. Rhea 29358; KEGG R02102; MetaNetX MNXR102028.
- 5,6-dihydrouracil + Water → N-carbamoyl-beta-alaninate + proton in the cytosol. Dihydropyrimidinase (5, 6-Dihydrouracil) (EC 3.5.2.2), encoded by SPAB_RS01925. Rhea 16124; KEGG R02269; MetaNetX MNXR97432.
- 5,6-dihydrothymine + Water → 3-Ureidoisobutyrate + proton in the cytosol. Dihydropyrimidinase (Dihydrothymine) (EC 3.5.2.2), encoded by SPAB_RS01925. MetaNetX MNXR97433.
- dUTP + Water → dUMP + proton + Diphosphate in the cytosol. DUTP Diphosphatase (EC 3.6.1.-, 3.6.1.23, 3.6.1.9), encoded by (SPAB_RS18850 or WP_000976078.1) or (WP_001281933.1 or SPAB_RS16245 or WP_001531378.1). Rhea 10251; KEGG R02100; MetaNetX MNXR97822.
- 5-Methylcytosine + Water + proton → Ammonium + Thymine in the cytosol. 5-Methylcytosine aminohydrolase (EC 3.5.4.1), encoded by SPAB_RS16900 or WP_001180685.1. MetaNetX MNXR83288.
- hydrogenphosphate + Thymidine ⇌ 2-Deoxy-D-ribose 1-phosphate + Thymine in the cytosol. Thymidine Phosphorylase (EC 2.4.2.2, 2.4.2.4), encoded by SPAB_RS23455 or WP_000477838.1. KEGG R01570; MetaNetX MNXR104887.
- Water + UMP → hydrogenphosphate + Uridine in the cytosol. 5-Nucleotidase (UMP) (EC 3.1.3.5), encoded by SPAB_RS20695 or SPAB_RS12550. Rhea 29362; KEGG R00963; MetaNetX MNXR102032.
- dCMP + Water → Deoxycytidine + hydrogenphosphate in the cytosol. 5-Nucleotidase (dCMP) (EC 3.1.3.5, 3.1.3.89), encoded by SPAB_RS20695 or SPAB_RS12550. Rhea 29366; KEGG R01664; MetaNetX MNXR102033.
- Deoxycytidine + Water + proton → Deoxyuridine + Ammonium in the cytosol. Deoxycytidine Deaminase (EC 3.5.4.5), encoded by (SPAB_RS03430 or WP_000553526.1) or SPAB_RS12315. Rhea 13436; KEGG R02485; MetaNetX MNXR97207.
- CMP + Water → Cytidine + hydrogenphosphate in the cytosol. 5-Nucleotidase (CMP) (EC 3.1.3.5, 3.1.3.91), encoded by SPAB_RS12550 or SPAB_RS20695. Rhea 29370; KEGG R00511; MetaNetX MNXR102034.
- Cytidine + Water + proton → Ammonium + Uridine in the cytosol. Cytidine Deaminase (EC 3.5.4.5), encoded by (WP_000553526.1 or SPAB_RS03430) or SPAB_RS12315. Rhea 16072; KEGG R01878; MetaNetX MNXR97039.
- dTMP + Water → hydrogenphosphate + Thymidine in the cytosol. 5-Nucleotidase (dTMP) (EC 3.1.3.35, 3.1.3.5, 3.1.3.89), encoded by SPAB_RS20695 or SPAB_RS12550. Rhea 11083; KEGG R01569; MetaNetX MNXR102035.

Subsystem: Pyrimidine catabolism